Carbon fixation in photosynthetic organisms in Pantoea ananatis (strain LMG 20103)
Subsystem of Path2Models BMID000000140374, a genome-scale metabolic model of Pantoea ananatis (strain LMG 20103). It holds 20 reactions and 28 genes.
The model assigns no subsystems; reactions are grouped by the KEGG pathway of their KEGG reaction, so a group may be only a fragment of its pathway. Arrows are two-way because the pipeline did not curate directions.

1. D-fructose-1,6-bisphosphate D-glyceraldehyde-3-phosphate-lyase (glycerone-phosphate-forming) (MNXR2184_i), EC 4.1.2.13
   D-fructofuranose 1,6-bisphosphate(4-) <-> D-glyceraldehyde 3-phosphate + glycerone phosphate  (intracellular)
   Genes: PANA_0571 or PANA_1863 or PANA_2380 or PANA_3203 or PANA_3364

2. D-glyceraldehyde-3-phosphate:NAD+ oxidoreductase (phosphorylating) (MNXR2549_i), EC 1.2.1.12, 1.2.1.13, 1.2.1.59
   H(+) + NADH(2-) + 3-phosphonato-D-glyceroyl phosphate(4-) <-> D-glyceraldehyde 3-phosphate + NAD(+) + phosphate  (intracellular)
   Genes: PANA_2110

3. D-glyceraldehyde-3-phosphate aldose-ketose-isomerase (MNXR5115_i), EC 5.3.1.1
   glycerone phosphate <-> D-glyceraldehyde 3-phosphate  (intracellular)
   Genes: PANA_3866

4. Sedoheptulose-7-phosphate:D-glyceraldehyde-3-phosphate glycolaldehyde transferase (MNXR56324_i), EC 2.2.1.1
   sedoheptulose 7-phosphate(2-) + D-glyceraldehyde 3-phosphate <-> D-xylulose 5-phosphate(2-) + D-ribose 5-phosphate  (intracellular)
   Genes: PANA_1548 or PANA_1549 or PANA_2274 or PANA_2780 or PANA_3206

5. D-ribose-5-phosphate aldose-ketose-isomerase (MNXR55894_i), EC 5.3.1.20, 5.3.1.6
   D-ribulose 5-phosphate(2-) <-> D-ribose 5-phosphate  (intracellular)
   Genes: PANA_3197

6. D-Ribulose-5-phosphate 3-epimerase (MNXR4653_i), EC 5.1.3.1
   D-xylulose 5-phosphate(2-) <-> D-ribulose 5-phosphate(2-)  (intracellular)
   Genes: PANA_3664

7. ATP:D-ribulose-5-phosphate 1-phosphotransferase (MNXR8268_i), EC 2.7.1.19
   H(+) + D-ribulose 1,5-bisphosphate(4-) + ADP <-> D-ribulose 5-phosphate(2-) + ATP  (intracellular)
   Genes: PANA_3651

8. D-Fructose 6-phosphate:D-glyceraldehyde-3-phosphate glycolaldehyde transferase (MNXR35646_i), EC 2.2.1.1
   D-xylulose 5-phosphate(2-) + D-erythrose 4-phosphate(2-) <-> D-glyceraldehyde 3-phosphate + beta-D-fructofuranose 6-phosphate(2-)  (intracellular)
   Genes: PANA_1548 or PANA_1549 or PANA_2274 or PANA_2780 or PANA_3206

9. D-glyceraldehyde-3-phosphate:NADP+ oxidoreductase (phosphorylating) (MNXR2550_i), EC 1.2.1.13, 1.2.1.59
   H(+) + 3-phosphonato-D-glyceroyl phosphate(4-) + NADPH <-> NADP(+) + D-glyceraldehyde 3-phosphate + phosphate  (intracellular)
   Genes: PANA_2110

10. (S)-Malate:NADP+ oxidoreductase(oxaloacetate-decarboxylating) (MNXR3471_i), EC 1.1.1.38, 1.1.1.39, 1.1.1.40, 4.1.1.3
   CO(2) + pyruvate + NADPH <-> NADP(+) + (S)-malate  (intracellular)
   Genes: PANA_2778

11. (S)-malate:NAD+ oxidoreductase (MNXR3464_i), EC 1.1.1.299, 1.1.1.37, 1.1.1.38
   H(+) + NADH(2-) + oxaloacetate <-> NAD(+) + (S)-malate  (intracellular)
   Genes: PANA_3548 or MetaCyc_GJNK_383_MONOMER

12. (S)-malate:NAD+ oxidoreductase (decarboxylating) (MNXR3470_i), EC 1.1.1.38, 1.1.1.39, 1.1.1.40, 4.1.1.3
   NAD(+) + (S)-malate <-> NADH(2-) + CO(2) + pyruvate  (intracellular)
   Genes: PANA_2537 or PANA_2778

13. ATP:oxaloacetate carboxy-lyase (transphosphorylating;phosphoenolpyruvate-forming) (MNXR4383_i), EC 4.1.1.49
   CO(2) + ADP + phosphoenolpyruvate <-> ATP + oxaloacetate  (intracellular)
   Genes: PANA_3680 or PANA_3845

14. L-Aspartate:2-oxoglutarate aminotransferase (MNXR32641_i), EC 2.6.1.1
   oxaloacetate + L-glutamate <-> 2-oxoglutarate + L-aspartate(1-)  (intracellular)
   Genes: PANA_1370 or PANA_2638

15. L-Alanine:2-oxoglutarate aminotransferase (MNXR32635_i), EC 2.6.1.2
   pyruvate + L-glutamate <-> 2-oxoglutarate + L-alanine zwitterion  (intracellular)
   Genes: PANA_2638 or PANA_1370

16. phosphate:oxaloacetate carboxy-lyase (adding phosphate;phosphoenolpyruvate-forming) (MNXR4381_i), EC 4.1.1.31
   H(+) + oxaloacetate + phosphate <-> CO(2) + H2O + phosphoenolpyruvate  (intracellular)
   Genes: PANA_3845 or PANA_3680

17. (S)-malate:NADP+ oxidoreductase (MNXR3468_i), EC 1.1.1.299, 1.1.1.82
   H(+) + oxaloacetate + NADPH <-> NADP(+) + (S)-malate  (intracellular)
   Genes: PANA_3548

18. D-Fructose-1,6-bisphosphate 1-phosphohydrolase (MNXR39683_i), EC 3.1.3.11
   H2O + D-fructofuranose 1,6-bisphosphate(4-) <-> beta-D-fructofuranose 6-phosphate(2-) + phosphate  (intracellular)
   Genes: PANA_3504 or PANA_3861 or PANA_1860 or PANA_3869

19. Sedoheptulose 1,7-bisphosphate D-glyceraldehyde-3-phosphate-lyase (MNXR2186_i), EC 4.1.2.-, 4.1.2.13
   D-erythrose 4-phosphate(2-) + glycerone phosphate <-> sedoheptulose 1,7-bisphosphate(4-)  (intracellular)
   Genes: PANA_0571 or PANA_1863 or PANA_2380 or PANA_3203 or PANA_3364

20. ATP:3-phospho-D-glycerate 1-phosphotransferase (MNXR4189_i), EC 2.7.2.3
   3-phosphonato-D-glyceroyl phosphate(4-) + ADP <-> 3-phospho-D-glycerate + ATP  (intracellular)
   Genes: PANA_3204

Genes: PANA_0571, PANA_1863, PANA_2380, PANA_3203, PANA_3364, PANA_2110, PANA_3866, PANA_3504, PANA_3861, PANA_1860, PANA_3869, PANA_3204, PANA_3680, PANA_3845, PANA_3548, MetaCyc_GJNK_383_MONOMER, PANA_1548, PANA_1549, PANA_2274, PANA_2780, PANA_3206, PANA_3197, PANA_3664, PANA_1370, PANA_2638, PANA_2537, PANA_2778, PANA_3651